ML_bin_5_pep (JianfengLiu1/Biohydrogen_GEMs_iMeta): Cofactor and Prosthetic Group Metabolism
Organism: an organism or community that the file does not name
6 reactions and 4 genes.
The model file names no subsystems; reactions are grouped by the subsystem or pathway that their identifiers have in BiGG, VMH, KEGG or MetaCyc, so a group may be only a fragment of its pathway.

1. Hydroxymethylpyrimidine kinase (ATP) (HMPK1_1)
   4-Amino-5-hydroxymethyl-2-methylpyrimidine + ATP -> 4-Amino-2-methyl-5-phosphomethylpyrimidine + ADP + H+  (cytosol)

2. Riboflavin synthase (RBFSa_1)
   4-(1-D-Ribitylamino)-5-aminouracil + 3,4-dihydroxy-2-butanone 4-phosphate -> 6,7-Dimethyl-8-(1-D-ribityl)lumazine + 2 H2O + Phosphate  (cytosol)
   Genes: ML_bin_5_GM002159

3. Superoxide dismutase (SPODM_1)
   2 Superoxide anion + 2 H+ -> Hydrogen peroxide + O2  (cytosol)
   Genes: ML_bin_5_GM000041

4. Hydrogen peroxide reductase (thioredoxin) (THIORDXi), EC 1.11.1.15, 1.11.1.16
   Hydrogen peroxide + Reduced thioredoxin -> 2 H2O + Oxidized thioredoxin  (cytosol)
   Genes: ML_bin_5_GM001996

5. GcvH-L complex ADP ribosylation (GCVHADPr)
   N-Lipoyl gcvh-L protein + Nicotinamide adenine dinucleotide -> N-Lipoyl ADP-ribose gcvh-L protein + Nicotinamide  (cytosol)

6. GcvH-L complex reverse ADP ribosylation (GCVHRADPr)
   N-Lipoyl ADP-ribose gcvh-L protein + H2O -> ADPribose + N-Lipoyl gcvh-L protein + H+  (cytosol)
   Genes: ML_bin_5_GM000367